AGORA2 Enterobacter aerogenes EA1509E: Pyruvate metabolism
Organism: Enterobacter aerogenes EA1509E
34 reactions and 83 genes.

1. S-(2-Hydroxyacyl)glutathione hydrolase (2HAGH)
   H2O + S-(2-Hydroxyacyl)glutathione <=> 2-Hydroxy carboxylate + Reduced glutathione  (cytosol)
   Genes: endA

2. Lactoylglutathione Lyase (LGTHL), EC 4.4.1.5
   Reduced glutathione + methylglyoxal => (R)-S-lactoylglutathionate(1-)  (cytosol)
   Genes: WP_015366876.1 or EAEROS_RS08305

3. Hydroxyacylglutathione Hydrolase (GLYOX), EC 3.1.2.6
   H2O + (R)-S-lactoylglutathionate(1-) => Reduced glutathione + H+ + D-lactate  (cytosol)
   Genes: (WP_015368128.1 or EAEROS_RS14555 or I6L72_RS07495) or endA

4. D-Lactate dehydrogenase irreversible (D_LACD), EC 1.1.2.4, 1.1.2.5
   2 Ferricytochrome c + D-lactate => 2 Ferrocytochrome C + 2 H+ + Pyruvate  (cytosol)
   Genes: EAEROS_RS05680 or EAEROS_RS02545 or WP_015365737.1

5. 2-aceto-2-hydroxybutanoate synthase (ACHBS), EC 2.2.1.6
   2-Oxobutanoate + H+ + Pyruvate => (S)-2-Aceto-2-hydroxybutanoate + CO2  (cytosol)
   Genes: WP_015366941.1

6. D-Lactate Dehydrogenase (LDH_D), EC 1.1.1.28
   D-lactate + NAD+ <=> H+ + NADH + Pyruvate  (cytosol)
   Genes: (EAEROS_RS02545 or EAEROS_RS05680 or WP_015365737.1) or (EAEROS_RS02545 or EAEROS_RS05680 or WP_015365737.1)

7. pyruvate formate lyase (PFL), EC 2.3.1.54
   CoA + Pyruvate => Acetyl-CoA + Formate  (cytosol)
   Genes: (EAEROS_RS25905 or EAEROS_RS11705 or EAEROS_RS16300 or EAEROS_RS11300 or EAEROS_RS04525) or (WP_015367560.1 or EAEROS_RS16305 or EAEROS_RS11305 or EAEROS_RS11700)

8. acetaldehyde dehydrogenase (acetylating) (ACALD), EC 1.2.1.10
   Acetaldehyde + CoA + NAD+ <=> Acetyl-CoA + H+ + NADH  (cytosol)
   Genes: WP_015368470.1 or (EAEROS_RS09270 or EAEROS_RS16285)

9. Acetyl-CoA:carbon-dioxide ligase (ADP-forming) (ACCOACL), EC 6.4.1.2
   Acetyl-CoA + Carboxybiotin-carboxyl-carrier protein => Holocarboxylase (biotin covalent bound to Lys residue of apoC) + Malonyl-CoA  (cytosol)
   Genes: EAEROS_RS14700 and EAEROS_RS01530

10. Pyruvate-flavodoxin oxidoreductase (EC 1.2.7.-) (POR4), EC 1.2.7.1
   Acetyl-CoA + CO2 + Reduced ferredoxin <=> CoA + Oxidized ferredoxin + H+ + Pyruvate  (cytosol)
   Genes: EAEROS_RS05665

11. pyruvate oxidase (POX), EC 1.2.2.2
   H2O + Pyruvate + Ubiquinone-8 => Acetate + CO2 + Ubiquinol-8  (cytosol)
   Genes: WP_015367505.1 or EAEROS_RS11440

12. acetate kinase (ACKr), EC 2.7.2.1
   Acetate + ATP <=> Acetyl phosphate + ADP  (cytosol)
   Genes: (ackA or EAEROS_RS04520 or EAEROS_RS01635) or EAEROS_RS04520

13. acylphosphatase (2) (ACYP_2), EC 3.6.1.7
   Acetyl phosphate + H2O => Acetate + H+ + phosphate  (cytosol)
   Genes: EAEROS_RS10990

14. Pyrophosphate:acetate phosphotransferase (PPIACPT)
   Acetate + Diphosphate => Acetyl phosphate + phosphate  (cytosol)
   Genes: WP_015367854.1 or WP_015369763.1 or EAEROS_RS23255 or arcC or EAEROS_RS13195

15. phosphotransacetylase (PTAr), EC 2.3.1.8
   Acetyl-CoA + phosphate <=> Acetyl phosphate + CoA  (cytosol)
   Genes: WP_041165599.1 or EAEROS_RS01630

16. pyruvate decarboxylase (PYRDC), EC 4.1.1.1
   H+ + Pyruvate => Acetaldehyde + CO2  (cytosol)
   Genes: (EAEROS_RS01360 or WP_015365519.1) or (WP_015365519.1 or EAEROS_RS01360)

17. Formate-hydrogen lyase (FHL), EC 1.2.1.2, 1.12.1.2
   Formate + H+ => CO2 + Hydrogen  (cytosol)

18. D-lactate dehydrogenase (LDH_D2), EC 1.1.2.4
   D-lactate + Ubiquinone-8 => Pyruvate + Ubiquinol-8  (cytosol)
   Genes: EAEROS_RS05680 or EAEROS_RS02545 or WP_015365737.1

19. L-Citramalyl-CoA hydro-lyase (3SCITMCOAHL)
   (3S)-citramalyl-CoA(5-) <=> H2O + itaconyl-CoA(5-)  (cytosol)
   Genes: EAEROS_RS19430 or WP_015369042.1

20. aldehyde dehydrogenase (aminoacetaldehyde, nad[c]) (AACGLYDH), EC 1.2.1.3
   Aminoacetaldehyde + H2O + NAD+ <=> Glycine + 2 H+ + NADH  (cytosol)
   Genes: EAEROS_RS23215 or WP_015367822.1 or EAEROS_RS13055 or EAEROS_RS22835 or I6L72_RS20460 or gapA or EAEROS_RS08700 or WP_015370094.1 or WP_015369755.1 or EAEROS_RS24880

21. acetoin dehydrogenase (ACTD), EC 1.1.1.5
   (R)-Acetoin + NAD+ => Diacetyl + H+ + NADH  (cytosol)
   Genes: EAEROS_RS08640

22. (R)-Acetoin racemase (ACTNR)
   (R)-Acetoin <=> (S)-Acetoin  (cytosol)
   Genes: EAEROS_RS21190 or WP_015366289.1 or EAEROS_RS05520 or rpe

23. 2-Oxogluterate synthase (AKGS), EC 1.2.4.2, 1.8.1.4, 2.3.1.61
   CO2 + NADH + Succinyl-CoA => 2-Oxoglutarate + CoA + NAD+  (cytosol)
   Genes: EAEROS_RS12275 or EAEROS_RS12270

24. alcohol dehydrogenase (glycerol) (ALCD19), EC 1.1.1.1
   D-Glyceraldehyde + H+ + NADH <=> Glycerol + NAD+  (cytosol)
   Genes: I6L72_RS22920 or WP_015366723.1 or EAEROS_RS20205 or WP_015369107.1 or EAEROS_RS07570 or EAEROS_RS16710 or EAEROS_RS19735 or EAEROS_RS20525 or EAEROS_RS06445 or WP_015369460.1 or ahr or EAEROS_RS09270

25. Dihydroxyacetone phosphotransferase (DHAPT), EC 2.7.1.121
   glycerone + Phosphoenolpyruvate => Dihydroxyacetone phosphate + Pyruvate  (cytosol)
   Genes: EAEROS_RS22455 or EAEROS_RS22455 or EAEROS_RS22455 or EAEROS_RS22460 or EAEROS_RS22455 or EAEROS_RS22465

26. Methylglyoxal Synthase (MGSA), EC 4.2.3.3
   Dihydroxyacetone phosphate => methylglyoxal + phosphate  (cytosol)
   Genes: EAEROS_RS11045 or mgsA

27. Lactaldehyde Dehydrogenase (LCADi), EC 1.2.1.22
   H2O + (S)-lactaldehyde + NAD+ => 2 H+ + L-lactate + NADH  (cytosol)
   Genes: EAEROS_RS18960

28. S lactate acetaldehyde lyase formate forming (LACL)
   L-lactate => Acetaldehyde + Formate  (cytosol)
   Genes: EAEROS_RS15810

29. L-Lactate dehydrogenase, irreversible (L_LACD)
   2 Ferricytochrome c + L-lactate => 2 Ferrocytochrome C + 2 H+ + Pyruvate  (cytosol)
   Genes: EAEROS_RS20140

30. L-Lactate dehydrogenase (ubiquinone) (L_LACD2), EC 1.1.2.3
   L-lactate + Ubiquinone-8 => Pyruvate + Ubiquinol-8  (cytosol)
   Genes: EAEROS_RS20140

31. L-Lactate dehydrogenase (menaquinone) (L_LACD3), EC 1.1.2.3
   L-lactate + Menaquinone 8 => Menaquinol 8 + Pyruvate  (cytosol)
   Genes: EAEROS_RS20140

32. Lactaldehyde reductase (glycolaldehyde) (LCAR2)
   glycolaldehyde + H+ + NADH <=> 1,2-Ethanediol + NAD+  (cytosol)
   Genes: fucO

33. Malic Enzyme (NADP) (ME2), EC 1.1.1.40
   L-malate + NADP+ => CO2 + NADPH + Pyruvate  (cytosol)
   Genes: EAEROS_RS01155 or WP_015365481.1

34. phosphoenolpyruvate carboxylase (PPC), EC 4.1.1.31
   CO2 + H2O + Phosphoenolpyruvate => H+ + Oxaloacetate + phosphate  (cytosol)
   Genes: ppc or EAEROS_RS18800

Genes: endA, EAEROS_RS19430, WP_015369042.1, EAEROS_RS23215, WP_015367822.1, EAEROS_RS13055, EAEROS_RS22835, I6L72_RS20460, gapA, EAEROS_RS08700, WP_015370094.1, WP_015369755.1, EAEROS_RS24880, WP_015368470.1, EAEROS_RS09270, EAEROS_RS16285, EAEROS_RS14700, EAEROS_RS01530, WP_015366941.1, ackA, EAEROS_RS04520, EAEROS_RS01635, EAEROS_RS08640, EAEROS_RS21190, WP_015366289.1, EAEROS_RS05520, rpe, EAEROS_RS10990, EAEROS_RS12275, EAEROS_RS12270, I6L72_RS22920, WP_015366723.1, EAEROS_RS20205, WP_015369107.1, EAEROS_RS07570, EAEROS_RS16710, EAEROS_RS19735, EAEROS_RS20525, EAEROS_RS06445, WP_015369460.1, ahr, EAEROS_RS22455, EAEROS_RS22460, EAEROS_RS22465, EAEROS_RS05680, EAEROS_RS02545, WP_015365737.1, WP_015368128.1, EAEROS_RS14555, I6L72_RS07495, EAEROS_RS15810, EAEROS_RS18960, fucO, WP_015366876.1, EAEROS_RS08305, EAEROS_RS20140, EAEROS_RS01155, WP_015365481.1, EAEROS_RS11045, mgsA, EAEROS_RS25905, EAEROS_RS11705, EAEROS_RS16300, EAEROS_RS11300, EAEROS_RS04525, WP_015367560.1, EAEROS_RS16305, EAEROS_RS11305, EAEROS_RS11700, EAEROS_RS05665, WP_015367505.1, EAEROS_RS11440, ppc, EAEROS_RS18800, WP_015367854.1, WP_015369763.1, EAEROS_RS23255, arcC, EAEROS_RS13195, WP_041165599.1, EAEROS_RS01630, EAEROS_RS01360, WP_015365519.1